One subsystem of Lactobacillus sp. HMSC25A02 (Tjmoutinho/Lactobacillus), a genome-scale metabolic model of Lactobacillus sp. HMSC25A02: 6 reactions and 1 gene.
The model file names no subsystems; reactions are grouped by the subsystem or pathway that their identifiers have in BiGG, VMH, KEGG or MetaCyc, so a group may be only a fragment of its pathway.

- Acetyl-CoA + Hexanoyl-CoA <-> CoA + 3-Oxooctanoyl-CoA in the cytosol. Hexanoyl-CoA:acetyl-CoA C-acyltransferase (EC 2.3.1.16), encoded by 1581063_._3_._peg_._2631.
- Acetyl-CoA + Octanoyl-CoA <-> CoA + 3-Oxodecanoyl-CoA in the cytosol. Octanoyl-CoA:acetyl-CoA C-acyltransferase (EC 2.3.1.16), encoded by 1581063_._3_._peg_._2631.
- Acetyl-CoA + Myristoyl-CoA <-> CoA + 3-Oxopalmitoyl-CoA in the cytosol. myristoyl-CoA:acetylCoA C-myristoyltransferase (EC 2.3.1.155, 2.3.1.16), encoded by 1581063_._3_._peg_._2631.
- Acetyl-CoA + Decanoyl-CoA <-> CoA + 3-Oxododecanoyl-CoA in the cytosol. Decanoyl-CoA:acetyl-CoA C-acyltransferase (EC 2.3.1.16), encoded by 1581063_._3_._peg_._2631.
- Acetyl-CoA + Butyryl-CoA <-> CoA + 3-Oxohexanoyl-CoA in the cytosol. butanoyl-CoA:acetyl-CoA C-butanoyltransferase (EC 2.3.1.16, 2.3.1.9), encoded by 1581063_._3_._peg_._2631 or 1581063_._3_._peg_._2631.
- Acetyl-CoA + Lauroyl-CoA <-> CoA + 3-Oxotetradecanoyl-CoA in the cytosol. Lauroyl-CoA:acetyl-CoA C-acyltransferase (EC 2.3.1.16), encoded by 1581063_._3_._peg_._2631.

Subsystem: Fatty acid elongation